adenine and adenosine salvage V in an organism or community that the file does not name
Subsystem of filtered-Reactions.tbl (DriesClose/Validation-PaRMMoSaHN), a genome-scale metabolic model of an organism or community that the file does not name. It holds 13 reactions and 4 genes.

1. Adenosine aminohydrolase (rxn01137_c0), EC 3.5.4.4
   H2O + H+ + Adenosine => NH3 + Inosine  (cytosol)
   Genes: EGBHEG_19285

2. inosine:phosphate alpha-D-ribosyltransferase (rxn01358_c0), EC 2.4.2.1
   Phosphate + Inosine <=> Ribose 1-phosphate + HYXN  (cytosol)
   Genes: EGBHEG_10585 or EGBHEG_10700 or EGBHEG_16100

3. Deoxyinosine:orthophosphate ribosyltransferase (rxn01985_c0), EC 2.4.2.1
   Phosphate + Deoxyinosine <=> HYXN + deoxyribose-1-phosphate  (cytosol)
   Genes: EGBHEG_10585 or EGBHEG_10700 or EGBHEG_16100

4. Deoxyguanosine:orthophosphate ribosyltransferase (rxn01446_c0), EC 2.4.2.1
   Phosphate + Deoxyguanosine <=> Guanine + deoxyribose-1-phosphate  (cytosol)
   Genes: EGBHEG_10585 or EGBHEG_10700 or EGBHEG_16100

5. guanosine:phosphate alpha-D-ribosyltransferase (rxn01548_c0), EC 2.4.2.1
   Phosphate + Guanosine <=> Ribose 1-phosphate + Guanine  (cytosol)
   Genes: EGBHEG_10585 or EGBHEG_10700 or EGBHEG_16100

6. Adenosine:phosphate alpha-D-ribosyltransferase (rxn01138_c0), EC 2.4.2.1
   Phosphate + Adenosine <=> Adenine + Ribose 1-phosphate  (cytosol)
   Genes: EGBHEG_10585 or EGBHEG_10700 or EGBHEG_16100

7. Deoxyadenosine:orthophosphate ribosyltransferase (rxn01859_c0), EC 2.4.2.1
   Phosphate + Deoxyadenosine <=> Adenine + deoxyribose-1-phosphate  (cytosol)
   Genes: EGBHEG_10585 or EGBHEG_10700 or EGBHEG_16100

8. deoxyuridine:orthophosphate 2-deoxy-D-ribosyltransferase (rxn01799_c0), EC 2.4.2.1
   Phosphate + Deoxyuridine <=> Uracil + deoxyribose-1-phosphate  (cytosol)
   Genes: EGBHEG_10585 or EGBHEG_10700 or EGBHEG_16100

9. purine-nucleoside:phosphate ribosyltransferase (rxn01684_c0), EC 2.4.2.1
   Phosphate + Nebularine <=> Ribose 1-phosphate + Purine  (cytosol)
   Genes: EGBHEG_10585 or EGBHEG_10700 or EGBHEG_16100

10. N-Ribosylnicotinamide:orthophosphate ribosyltransferase (rxn01646_c0), EC 2.4.2.1
   Phosphate + N-Ribosylnicotinamide => H+ + Ribose 1-phosphate + Nicotinamide  (cytosol)
   Genes: EGBHEG_10585 or EGBHEG_10700 or EGBHEG_16100

11. Nicotinate D-ribonucleoside:orthophosphate ribosyltransferase (rxn01647_c0), EC 2.4.2.1
   Phosphate + Nicotinate D-ribonucleoside => H+ + Ribose 1-phosphate + Niacin  (cytosol)
   Genes: EGBHEG_10585 or EGBHEG_10700 or EGBHEG_16100

12. Xanthosine:orthophosphate ribosyltransferase (rxn01649_c0), EC 2.4.2.1
   Phosphate + Xanthosine => Ribose 1-phosphate + XAN  (cytosol)
   Genes: EGBHEG_10585 or EGBHEG_10700 or EGBHEG_16100

13. Deoxyadenosine aminohydrolase (rxn01858_c0), EC 3.5.4.4
   H2O + H+ + Deoxyadenosine => NH3 + Deoxyinosine  (cytosol)
   Genes: EGBHEG_19285